Pantothenate and CoA biosynthesis in Corynebacterium diphtheriae
Subsystem of KBase model GCF_001457455.1, a genome-scale metabolic model of Corynebacterium diphtheriae. It holds 11 reactions and 9 genes.
The model file names no subsystems; reactions are grouped by the subsystem or pathway that their identifiers have in BiGG, VMH, KEGG or MetaCyc, so a group may be only a fragment of its pathway.

1. CoA:apo-[acyl-carrier-protein] pantetheinephosphotransferase, EC 2.7.8.-, 2.7.8.7
   CoA + apo-ACP <=> Adenosine 3-5-bisphosphate + ACP  (cytosol)
   Genes: acpS

2. ATP:pantothenate 4'-phosphotransferase, EC 2.7.1.33
   ATP + PAN <=> ADP + H+ + 4-phosphopantothenate  (cytosol)
   Genes: coaA

3. (R)-4'-Phosphopantothenate:L-cysteine ligase, EC 6.3.2.5
   CTP + L-Cysteine + 4-phosphopantothenate => PPi + CMP + 2 H+ + (R)-4'-Phosphopantothenoyl-L-cysteine  (cytosol)
   Genes: coaBC

4. N-[(R)-4'-Phosphopantothenoyl]-L-cysteine carboxy-lyase, EC 4.1.1.36
   H+ + (R)-4'-Phosphopantothenoyl-L-cysteine => CO2 + Phosphopantetheine  (cytosol)
   Genes: coaBC

5. ATP:pantetheine-4'-phosphate adenylyltransferase, EC 2.7.7.3
   ATP + Phosphopantetheine <=> PPi + Dephospho-CoA  (cytosol)
   Genes: coaD

6. ATP:dephospho-CoA 3'-phosphotransferase, EC 2.7.1.24
   ATP + Dephospho-CoA => ADP + CoA + H+  (cytosol)
   Genes: coaE

7. (R)-4'-Phosphopantothenate:L-cysteine ligase, EC 6.3.2.5, 6.3.2.51
   ATP + L-Cysteine + 4-phosphopantothenate => PPi + AMP + 2 H+ + (R)-4'-Phosphopantothenoyl-L-cysteine  (cytosol)
   Genes: coaBC

8. (R)-Pantoate:NADP+ 2-oxidoreductase, EC 1.1.1.169
   NADP + Pantoate <=> NADPH + H+ + 2-Dehydropantoate  (cytosol)
   Genes: ilvC or AT687_RS04150

9. 5,10-Methylenetetrahydrofolate:3-methyl-2-oxobutanoate hydroxymethyltransferase, EC 2.1.2.11
   H2O + 3-Methyl-2-oxobutanoate + 5-10-Methylenetetrahydrofolate <=> Tetrahydrofolate + 2-Dehydropantoate  (cytosol)
   Genes: panB

10. 2,3-Dihydroxy-3-methylbutanoate:NADP+ oxidoreductase (isomerizing), EC 1.1.1.86
   NADPH + H+ + ALCTT <=> NADP + 2,3-Dihydroxy-isovalerate  (cytosol)
   Genes: ilvC

11. 2,3-Dihydroxy-3-methylbutanoate hydro-lyase, EC 4.2.1.9
   2,3-Dihydroxy-isovalerate => H2O + 3-Methyl-2-oxobutanoate  (cytosol)
   Genes: ilvD

Genes: coaBC, ilvD, coaE, coaD, acpS, coaA, ilvC, AT687_RS04150, panB